One subsystem of Path2Models BMID000000141915, a genome-scale metabolic model of Lactobacillus plantarum (strain JDM1): 70 reactions and 79 genes.
The model assigns no subsystems; reactions are grouped by the KEGG pathway of their KEGG reaction, so a group may be only a fragment of its pathway. Arrows are two-way because the pipeline did not curate directions.

reaction | equation | compartment | EC | gene rule | PMID
ATP:UMP phosphotransferase | UDP + ADP ⇌ ATP + UMP(2-) | intracellular | 2.7.4.14, 2.7.4.22, 2.7.4.25, 2.7.4.4 | JDM1_1715 or JDM1_1583 or MetaCyc_GHFY_1623_MONOMER or MetaCyc_GHFY_1755_MONOMER | -
UMP:diphosphate phospho-alpha-D-ribosyltransferase | uracil + 5-phosphoribosyl diphosphate ⇌ diphosphate(3-) + UMP(2-) | intracellular | 2.4.2.9 | JDM1_1498 or JDM1_1984 or JDM1_2169 or MetaCyc_GHFY_1538_MONOMER or MetaCyc_GHFY_2052_MONOMER or MetaCyc_GHFY_2239_MONOMER | -
Orotidine-5'-phosphate:diphosphate phospho-alpha-D-ribosyl-transferase | orotate + 5-phosphoribosyl diphosphate ⇌ diphosphate(3-) + orotidine 5'-phosphate(3-) | intracellular | 2.4.2.10 | JDM1_2162 or MetaCyc_GHFY_2232_MONOMER | -
orotidine-5'-phosphate carboxy-lyase (UMP-forming) | H(+) + orotidine 5'-phosphate(3-) ⇌ CO(2) + UMP(2-) | intracellular | 4.1.1.23 | JDM1_2163 or MetaCyc_GHFY_2233_MONOMER | -
ATP:uridine 5'-phosphotransferase | H(+) + ADP + UMP(2-) ⇌ uridine + ATP | intracellular | 2.7.1.48 | JDM1_1308 or MetaCyc_GHFY_1347_MONOMER | -
UTP:uridine 5'-phosphotransferase | 2 H(+) + UDP + UMP(2-) ⇌ UTP (3-) + uridine | intracellular | 2.7.1.48 | JDM1_1308 | -
GTP:uridine 5'-phosphotransferase | H(+) + uridine + GTP ⇌ H(+) + GDP(2-) + UMP(2-) | intracellular | 2.7.1.48 | JDM1_1308 or MetaCyc_GHFY_1347_MONOMER | -
GTP:cytidine 5'-phosphotransferase | H(+) + cytidine + GTP ⇌ H(+) + GDP(2-) + CMP | intracellular | 2.7.1.-, 2.7.1.48 | JDM1_1308 | -
ITP:uridine 5'-phosphotransferase | 2 H(+) + UMP(2-) + IDP ⇌ uridine + ITP(3-) | intracellular | 2.7.1.48 | JDM1_1308 | -
ITP:cytidine 5'-phosphotransferase | 2 H(+) + CMP + IDP ⇌ cytidine + ITP(3-) | intracellular | 2.7.1.48 | JDM1_1308 | -
ATP:cytidine 5'-phosphotransferase | H(+) + CMP + ADP ⇌ ATP + cytidine | intracellular | 2.7.1.-, 2.7.1.48, 2.7.1.76 | JDM1_1308 | -
UTP:cytidine 5'-phosphotransferase | 2 H(+) + UDP + CMP ⇌ UTP (3-) + cytidine | intracellular | 2.7.1.48 | JDM1_1308 | -
dATP:cytidine 5'-phosphotransferase | H(+) + CMP + dADP ⇌ dATP + cytidine | intracellular | 2.7.1.48 | JDM1_1308 | -
dGTP:cytidine 5'-phosphotransferase | 2 H(+) + CMP + dGDP ⇌ cytidine + dGTP(3-) | intracellular | 2.7.1.48 | JDM1_1308 | -
dTTP:cytidine 5'-phosphotransferase | 2 H(+) + dTDP + CMP ⇌ cytidine + dTTP(3-) | intracellular | 2.7.1.48 | JDM1_1308 | -
dCTP:cytidine 5'-phosphotransferase | 2 H(+) + CMP + dCDP ⇌ cytidine + dCTP(3-) | intracellular | 2.7.1.48 | JDM1_1308 | -
dUTP:cytidine 5'-phosphotransferase | 2 H(+) + CMP + dUDP ⇌ cytidine + dUTP(3-) | intracellular | 2.7.1.48 | JDM1_1308 | -
Cytidine aminohydrolase | H(+) + H2O + cytidine ⇌ NH4(+) + uridine | intracellular | 3.5.4.5 | - | -
UTP:ammonia ligase (ADP-forming) | 2 H(+) + CTP(3-) + ADP + phosphate ⇌ UTP (3-) + NH4(+) + ATP | intracellular | 6.3.4.2 | JDM1_0405 | -
dCMP aminohydrolase | H(+) + H2O + dCMP(2-) ⇌ NH4(+) + dUMP | intracellular | 3.5.4.12, 3.5.4.14 | JDM1_1785 or MetaCyc_GHFY_1826_MONOMER | -
dUTP nucleotidohydrolase | H2O + dUTP(3-) ⇌ H(+) + diphosphate(3-) + dUMP | intracellular | 3.6.1.19, 3.6.1.23 | JDM1_0543 or JDM1_1900 or MetaCyc_GHFY_553_MONOMER | -
ATP:dUMP phosphotransferase | dUDP + ADP ⇌ dUMP + ATP | intracellular | 2.7.4.14, 2.7.4.22, 2.7.4.25, 2.7.4.4, 2.7.4.9, 2.7.4.- | JDM1_0579 | -
ATP:deoxyuridine 5'-phosphotransferase | H(+) + dUMP + ADP ⇌ ATP + 2'-deoxyuridine | intracellular | 2.7.1.21, 2.7.1.76 | JDM1_1989 or MetaCyc_GHFY_2057_MONOMER | -
deoxyuridine:orthophosphate 2-deoxy-D-ribosyltransferase | 2'-deoxyuridine + phosphate ⇌ uracil + 2-deoxy-alpha-D-ribose 1-phosphate(2-) | intracellular | 2.4.2.1, 2.4.2.2, 2.4.2.23, 2.4.2.4 | - | -
thymidine:phosphate deoxy-alpha-D-ribosyltransferase | thymidine + phosphate ⇌ thymine + 2-deoxy-alpha-D-ribose 1-phosphate(2-) | intracellular | 2.4.2.2, 2.4.2.4 | - | -
uracil hydro-lyase (adding D-ribose 5-phosphate;pseudouridine-5'-phosphate-forming) | H2O + pseudouridine 5'-phosphate(2-) ⇌ uracil + D-ribose 5-phosphate | intracellular | 3.2.-.-, 4.2.1.70 | MetaCyc_GHFY_811_MONOMER or MetaCyc_GHFY_1149_MONOMER or MetaCyc_GHFY_1537_MONOMER or MetaCyc_GHFY_1628_MONOMER or MetaCyc_GHFY_1899_MONOMER or MetaCyc_GHFY_2198_MONOMER | -
Cytosine aminohydrolase | H(+) + H2O + cytosine ⇌ NH4(+) + uracil | intracellular | 3.5.4.1 | MetaCyc_GHFY_579_MONOMER | -
Deoxycytidine aminohydrolase | H(+) + H2O + 2'-deoxycytidine ⇌ NH4(+) + 2'-deoxyuridine | intracellular | 3.5.4.14, 3.5.4.5 | - | -
dCTP aminohydrolase | H(+) + H2O + dCTP(3-) ⇌ NH4(+) + dUTP(3-) | intracellular | 3.5.4.13, 3.5.4.14 | - | -
dUTP:uridine 5'-phosphotransferase | 2 H(+) + dUDP + UMP(2-) ⇌ uridine + dUTP(3-) | intracellular | 2.7.1.48 | JDM1_1308 | -
2'-Deoxyuridine 5'-triphosphate:oxydized-thioredoxin 2'-oxidoreductase | thioredoxin disulfide + H2O + dUTP(3-) ⇌ UTP (3-) + thioredoxin | intracellular | 1.17.4.2 | JDM1_2351 | -
2'-Deoxyuridine 5'-diphosphate:oxidized-thioredoxin 2'-oxidoreductase | thioredoxin + UDP ⇌ thioredoxin disulfide + H2O + dUDP | intracellular | 1.17.4.1 | JDM1_0565 or JDM1_0566 | -
ATP:dUDP phosphotransferase | H(+) + ATP + dUDP ⇌ dUTP(3-) + ADP | intracellular | 2.7.4.6 | JDM1_0223 or MetaCyc_GHFY_225_MONOMER | -
NADPH:oxidized-thioredoxin oxidoreductase | H(+) + thioredoxin disulfide + NADPH ⇌ thioredoxin + NADP(+) | intracellular | 1.6.4.5, 1.8.1.9 | JDM1_0630 or JDM1_2076 or MetaCyc_GHFY_640_MONOMER or MetaCyc_GHFY_2146_MONOMER | -
2'-Deoxyuridine 5'-triphosphate:oxydized-thioredoxin 2'-oxidoreductase | thioredoxin + CTP(3-) ⇌ thioredoxin disulfide + H2O + dCTP(3-) | intracellular | 1.17.4.2 | JDM1_2351 | -
dCTP:uridine 5'-phosphotransferase | 2 H(+) + dCDP + UMP(2-) ⇌ uridine + dCTP(3-) | intracellular | 2.7.1.48 | JDM1_1308 | -
ATP:dCDP phosphotransferase | H(+) + ATP + dCDP ⇌ dCTP(3-) + ADP | intracellular | 2.7.4.6 | JDM1_0223 or MetaCyc_GHFY_225_MONOMER | -
Deoxycytidine triphosphate:DNA deoxynucleotidyltransferase (DNA-directed) | diphosphate(3-) + DNA ⇌ dCTP(3-) + DNA | intracellular | 2.7.7.7 | JDM1_0002 or JDM1_0570 or JDM1_0581 or JDM1_0674 or JDM1_1262 or JDM1_1597 or JDM1_1709 or JDM1_1783 | -
deoxythymidine triphosphate:DNA deoxynucleotidyltransferase (DNA-directed) | diphosphate(3-) + DNA ⇌ dTTP(3-) + DNA | intracellular | 2.7.7.7 | JDM1_0002 or JDM1_0570 or JDM1_0581 or JDM1_0674 or JDM1_1262 or JDM1_1597 or JDM1_1709 or JDM1_1783 | -
dTTP:uridine 5'-phosphotransferase | 2 H(+) + dTDP + UMP(2-) ⇌ uridine + dTTP(3-) | intracellular | 2.7.1.48 | JDM1_1308 | -
ATP:dTDP phosphotransferase | H(+) + dTDP + ATP ⇌ dTTP(3-) + ADP | intracellular | 2.7.4.6 | JDM1_0223 or MetaCyc_GHFY_225_MONOMER | -
dATP:uridine 5'-phosphotransferase | H(+) + dADP + UMP(2-) ⇌ dATP + uridine | intracellular | 2.7.1.48 | JDM1_1308 | -
dGTP:uridine 5'-phosphotransferase | 2 H(+) + dGDP + UMP(2-) ⇌ uridine + dGTP(3-) | intracellular | 2.7.1.48 | JDM1_1308 | -
Uridine:phosphate alpha-D-ribosyltransferase | uridine + phosphate ⇌ uracil + alpha-D-ribose 1-phosphate(2-) | intracellular | 2.4.2.2, 2.4.2.3 | - | -
2'-Deoxycytidine diphosphate:oxidized-thioredoxin 2'-oxidoreductase | thioredoxin + CDP ⇌ thioredoxin disulfide + H2O + dCDP | intracellular | 1.17.4.1 | JDM1_0565 or JDM1_0566 or MetaCyc_GHFY_575_MONOMER or MetaCyc_GHFY_576_MONOMER | -
ATP:dCMP phosphotransferase | dCDP + ADP ⇌ dCMP(2-) + ATP | intracellular | 2.7.4.14, 2.7.4.25, 2.7.4.- | JDM1_1583 or MetaCyc_GHFY_1623_MONOMER | -
dCDP nucleotidohydrolase | H2O + dCDP ⇌ H(+) + dCMP(2-) + phosphate | intracellular | 3.6.1.12, 3.6.1.15, 3.6.1.19, 3.6.1.6, 3.6.1.9 | JDM1_1583 | -
UTP:RNA uridylyltransferase | diphosphate(3-) + A 3'-phosphopolynucleotide ⇌ UTP (3-) + A 3'-phosphopolynucleotide | intracellular | 2.7.7.48, 2.7.7.52, 2.7.7.6 | JDM1_0404 or JDM1_0842 or JDM1_0843 or JDM1_0876 or JDM1_1353 | -
CTP:RNA cytidylyltransferase (DNA-directed) | A 3'-phosphopolynucleotide + CTP(3-) ⇌ diphosphate(3-) + A 3'-phosphopolynucleotide | intracellular | 2.7.7.48, 2.7.7.6 | JDM1_0404 or JDM1_0842 or JDM1_0843 or JDM1_0876 or JDM1_1353 | -
Uridine triphosphate pyrophosphohydrolase | H(+) + diphosphate(3-) + UMP(2-) ⇌ UTP (3-) + H2O | intracellular | 3.1.3.31, 3.1.4.1, 3.6.1.19, 3.6.1.23, 3.6.1.8, 3.6.1.9 | JDM1_1900 | -
ATP:UDP phosphotransferase | H(+) + UDP + ATP ⇌ UTP (3-) + ADP | intracellular | 2.7.4.6 | JDM1_0223 or MetaCyc_GHFY_225_MONOMER | -
UTP:L-glutamine amido-ligase (ADP-forming) | 2 H(+) + CTP(3-) + ADP + L-glutamate + phosphate ⇌ UTP (3-) + H2O + ATP + L-glutamine zwitterion | intracellular | 6.3.4.2 | JDM1_0405 or MetaCyc_GHFY_407_MONOMER | -
hydrogen-carbonate:L-glutamine amido-ligase (ADP-forming, carbamate-phosphorylating) | H2O + 2 ATP + L-glutamine zwitterion + bicarbonate ⇌ 2 H(+) + carbamoyl phosphate(2-) + 2 ADP + L-glutamate + phosphate | intracellular | 6.3.5.5 | JDM1_0426 or JDM1_0427 or JDM1_1499 or JDM1_1500 or JDM1_2165 or JDM1_2166 or MetaCyc_GHFY_428_MONOMER or MetaCyc_GHFY_429_MONOMER or MetaCyc_GHFY_1539_MONOMER or MetaCyc_GHFY_1540_MONOMER or MetaCyc_GHFY_2235_MONOMER or MetaCyc_GHFY_2236_MONOMER | -
carbamoyl-phosphate:L-aspartate carbamoyltransferase | H(+) + N-carbamoyl-L-aspartate(2-) + phosphate ⇌ carbamoyl phosphate(2-) + L-aspartate(1-) | intracellular | 2.1.3.2 | JDM1_2168 or MetaCyc_GHFY_2238_MONOMER | -
UTP phosphohydrolase | H(+) + H(+) + UDP + phosphate ⇌ UTP (3-) + H2O | intracellular | 3.1.3.31, 3.1.3.8, 3.6.1.15, 3.6.1.28, 3.6.1.3, 3.6.1.39, 3.6.1.5, 3.6.1.6, 3.6.1.9, 3.6.3.44, 3.6.4.1, 3.6.4.12, 3.6.4.13, 3.6.4.2, 3.6.4.8, 3.6.4.9 | - | -
5,10-Methylenetetrahydrofolate:dUMP C-methyltransferase | (6R)-5,10-methylenetetrahydrofolate + dUMP ⇌ dTMP + dihydrofolate(2-) | intracellular | 2.1.1.45 | JDM1_1572 or MetaCyc_GHFY_1612_MONOMER | -
ATP:dTMP phosphotransferase | dTDP + ADP ⇌ dTMP + ATP | intracellular | 2.7.4.12, 2.7.4.9 | JDM1_0579 or MetaCyc_GHFY_589_MONOMER | -
ATP:thymidine 5'-phosphotransferase | H(+) + dTMP + ADP ⇌ ATP + thymidine | intracellular | 2.7.1.21 | JDM1_1989 or MetaCyc_GHFY_2057_MONOMER | -
UDP phosphohydrolase | UDP + H2O ⇌ H(+) + UMP(2-) + phosphate | intracellular | 3.1.3.31, 3.6.1.15, 3.6.1.22, 3.6.1.42, 3.6.1.5, 3.6.1.6, 3.6.1.9, 3.6.4.9 | - | -
(S)-dihydroorotate:fumarate oxidoreductase | orotate + succinate(2-) ⇌ (S)-dihydroorotate + fumarate(2-) | intracellular | 1.3.98.1 | JDM1_2164 | -
(S)-dihydroorotate amidohydrolase | H2O + (S)-dihydroorotate ⇌ H(+) + N-carbamoyl-L-aspartate(2-) | intracellular | 3.5.2.3 | JDM1_2167 or MetaCyc_GHFY_2237_MONOMER | -
(S)-dihydroorotate:quinone oxidoreductase | orotate + a quinol ⇌ a quinone + (S)-dihydroorotate | intracellular | 1.3.5.2 | JDM1_2164 | -
(S)-dihydroorotate:NAD+ oxidoreductase | H(+) + NADH(2-) + orotate ⇌ (S)-dihydroorotate + NAD(+) | intracellular | 1.3.1.14, 1.3.3.2, 1.3.99.11 | JDM1_2164 or MetaCyc_GHFY_2234_MONOMER | -
2',3'-Cyclic UMP 3'-nucleotidohydrolase | H2O + 2',3'-cyclic UMP ⇌ H(+) + 3'-UMP | intracellular | 3.1.4.16 | JDM1_2710 | -
2',3'-Cyclic CMP 3'-nucleotidohydrolase | H2O + 2',3'-cyclic CMP ⇌ H(+) + 3'-CMP | intracellular | 3.1.4.16 | JDM1_2710 | -
ATP:pseudouridine 5'-phosphotransferase | H(+) + pseudouridine 5'-phosphate(2-) + ADP ⇌ ATP + pseudouridine | intracellular | 2.7.1.83 | - | -
ATP:CDP phosphotransferase | H(+) + CDP + ATP ⇌ CTP(3-) + ADP | intracellular | 2.7.4.3, 2.7.4.6 | JDM1_0223 or MetaCyc_GHFY_225_MONOMER | -
CTP phosphohydrolase | H2O + CTP(3-) ⇌ H(+) + CDP + phosphate | intracellular | 3.1.3.2, 3.1.3.8, 3.1.4.16, 3.1.4.37, 3.6.1.15, 3.6.1.28, 3.6.1.3, 3.6.1.5, 3.6.1.6, 3.6.1.9, 3.6.3.44, 3.6.4.1, 3.6.4.12, 3.6.4.13, 3.6.4.2, 3.6.4.8, 3.6.4.9 | - | -
ATP:CMP phosphotransferase | CDP + ADP ⇌ ATP + CMP | intracellular | 2.7.4.14, 2.7.4.25, 2.7.4.3 | JDM1_1583 or MetaCyc_GHFY_1623_MONOMER | -
CDP phosphohydrolase | H2O + CDP ⇌ H(+) + CMP + phosphate | intracellular | 3.1.3.2, 3.1.3.31, 3.1.4.16, 3.1.4.37, 3.6.1.15, 3.6.1.5, 3.6.1.6, 3.6.1.9, 3.6.4.9 | - | -

Genes: JDM1_0565, JDM1_0566, JDM1_1715, JDM1_1583, MetaCyc_GHFY_1623_MONOMER, MetaCyc_GHFY_1755_MONOMER, JDM1_0426, JDM1_0427, JDM1_1499, JDM1_1500, JDM1_2165, JDM1_2166, MetaCyc_GHFY_428_MONOMER, MetaCyc_GHFY_429_MONOMER, MetaCyc_GHFY_1539_MONOMER, MetaCyc_GHFY_1540_MONOMER, MetaCyc_GHFY_2235_MONOMER, MetaCyc_GHFY_2236_MONOMER, JDM1_2168, MetaCyc_GHFY_2238_MONOMER, JDM1_2167, MetaCyc_GHFY_2237_MONOMER, JDM1_2164, JDM1_2162, MetaCyc_GHFY_2232_MONOMER, JDM1_0404, JDM1_0842, JDM1_0843, JDM1_0876, JDM1_1353, JDM1_0223, MetaCyc_GHFY_225_MONOMER, JDM1_0405, MetaCyc_GHFY_407_MONOMER, JDM1_1498, JDM1_1984, JDM1_2169, MetaCyc_GHFY_1538_MONOMER, MetaCyc_GHFY_2052_MONOMER, MetaCyc_GHFY_2239_MONOMER, JDM1_1308, MetaCyc_GHFY_1347_MONOMER, JDM1_0630, JDM1_2076, MetaCyc_GHFY_640_MONOMER, MetaCyc_GHFY_2146_MONOMER, JDM1_2351, MetaCyc_GHFY_575_MONOMER, MetaCyc_GHFY_576_MONOMER, JDM1_0002, JDM1_0570, JDM1_0581, JDM1_0674, JDM1_1262, JDM1_1597, JDM1_1709, JDM1_1783, JDM1_1785, MetaCyc_GHFY_1826_MONOMER, JDM1_0543, JDM1_1900, MetaCyc_GHFY_553_MONOMER, JDM1_0579, JDM1_1989, MetaCyc_GHFY_2057_MONOMER, JDM1_1572, MetaCyc_GHFY_1612_MONOMER, MetaCyc_GHFY_589_MONOMER, JDM1_2163, MetaCyc_GHFY_2233_MONOMER, JDM1_2710, MetaCyc_GHFY_2234_MONOMER, MetaCyc_GHFY_811_MONOMER, MetaCyc_GHFY_1149_MONOMER, MetaCyc_GHFY_1537_MONOMER, MetaCyc_GHFY_1628_MONOMER, MetaCyc_GHFY_1899_MONOMER, MetaCyc_GHFY_2198_MONOMER, MetaCyc_GHFY_579_MONOMER

Subsystem: Pyrimidine metabolism